Organism: Rattus norvegicus
Category: Metabolite Pathway / Metabolic

Steps:
1. NADH + Dihydroxyacetone phosphate + Hydrogen Ion => NAD + Glycerol 3-phosphate; enzyme: Glycerol-3-phosphate dehydrogenase [NAD(+)], cytoplasmic (Gpd1l)
2. Eicosatetraenoyl-CoA + Glycerol 3-phosphate => Coenzyme A + LPA(20:4(8Z,11Z,14Z,17Z)/0:0); enzyme: Glycerol-3-phosphate acyltransferase 2, mitochondrial (Gpat2)
3. Transport: LPA(20:4(8Z,11Z,14Z,17Z)/0:0) [Mitochondrial Outer Membrane] => LPA(20:4(8Z,11Z,14Z,17Z)/0:0) [Endoplasmic Reticulum Membrane]
4. LPA(20:4(8Z,11Z,14Z,17Z)/0:0) + Eicosatetraenoyl-CoA => Coenzyme A + PA(20:4(8Z,11Z,14Z,17Z)/20:4(8Z,11Z,14Z,17Z)); enzyme: 1-acylglycerol-3-phosphate O-acyltransferase 1
5. Water + PA(20:4(8Z,11Z,14Z,17Z)/20:4(8Z,11Z,14Z,17Z)) => DG(20:4(8Z,11Z,14Z,17Z)/20:4(8Z,11Z,14Z,17Z)/0:0) + Phosphate; enzyme: Lipin 2
6. DG(20:4(8Z,11Z,14Z,17Z)/20:4(8Z,11Z,14Z,17Z)/0:0) + Adrenoyl-CoA => Coenzyme A + TG(20:4(8Z,11Z,14Z,17Z)/20:4(8Z,11Z,14Z,17Z)/22:4(7Z,10Z,13Z,16Z)); enzyme: Diacylglycerol O-acyltransferase (Dgat1)

Linked pathways:
Glycolysis via Dihydroxyacetone phosphate

Proteins:
Glycerol-3-phosphate dehydrogenase [NAD(+)] (Gpd1l, D3ZAP9); Glycerol-3-phosphate acyltransferase 2, mitochondrial (Gpat2, D3ZI76); 1-acylglycerol-3-phosphate O-acyltransferase 1; Lipin 2; Diacylglycerol O-acyltransferase 1 (Dgat1, Q9ERM3)

Metabolites:
Adrenoyl-CoA; Coenzyme A; DG(20:4(8Z,11Z,14Z,17Z)/20:4(8Z,11Z,14Z,17Z)/0:0); Dihydroxyacetone phosphate; Eicosatetraenoyl-CoA; Glycerol 3-phosphate; Hydrogen Ion; LPA(20:4(8Z,11Z,14Z,17Z)/0:0); NAD; NADH; PA(20:4(8Z,11Z,14Z,17Z)/20:4(8Z,11Z,14Z,17Z)); Phosphate; TG(20:4(8Z,11Z,14Z,17Z)/20:4(8Z,11Z,14Z,17Z)/22:4(7Z,10Z,13Z,16Z)); Water

Description:
A triglyceride (TG, triacylglycerol, TAG, or triacylglyceride) is an ester derived from glycerol and three fatty acids. Triglycerides are the main constituents of body fat in humans and other animals, as well as vegetable fat. They are also present in the blood to enable the bidirectional transference of adipose fat and blood glucose from the liver, and are a major component of human skin oils (Wikipedia). De novo biosynthesis of triglycerides is also known as the phosphatidic acid pathway, and it is mainly associated with the liver and adipose tissue. All membrane-localized enzymes are coloured dark green in the image. First, dihydroxyacetone phosphate (or glycerone phosphate) from glycolysis is used by the cytosolic enzyme glycerol-3-phosphate dehydrogenase [NAD(+)] to synthesize sn-glycerol 3-phosphate. Second, the mitochondrial outer membrane enzyme glycerol-3-phosphate acyltransferase esterifies an acyl-group to the sn-1 position of sn-glycerol 3-phosphate to form 1-acyl-sn-glycerol 3-phosphate (lysophosphatidic acid or LPA). The next three steps are localized to the endoplasmic reticulum membrane. The enzyme 1-acyl-sn-glycerol-3-phosphate acyltransferase converts LPA into phosphatidic acid (1,2-diacyl-sn-glycerol 3-phosphate) by esterifying an acyl-group to the sn-2 position of the glycerol backbone. Next, magnesium-dependent phosphatidate phosphatase catalyzes the conversion of phosphatidic acid into diacylglycerol. Last, the enzyme diacylglycerol O-acyltransferase synthesizes triacylglycerol from diacylglycerol and a fatty acyl-CoA.

References:
PMID 15057822, PMID 22673903

Pathway: De Novo Triacylglycerol Biosynthesis TG(20:4(8Z,11Z,14Z,17Z)/20:4(8Z,11Z,14Z,17Z)/22:4(7Z,10Z,13Z,16Z)) (SMP0092144, PW093165)